Gut microbiome atlas model msp_0212: Valine, leucine and isoleucine degradation
Organism: Dialister invisus (metagenomic species pangenome msp_0212)
5 reactions.
The model file names no subsystems; reactions are grouped by the subsystem or pathway that their identifiers have in BiGG, VMH, KEGG or MetaCyc, so a group may be only a fragment of its pathway.

- L-methylmalonyl-CoA <-> Succinyl-CoA in the cytosol. (R)-2-Methyl-3-oxopropanoyl-CoA CoA-carbonylmutase (EC 5.4.99.2), no gene assigned.
- ATP + Propionyl-CoA + H2CO3 -> ADP + Phosphate + H+ + D-methylmalonyl-CoA in the cytosol. Propanoyl-CoA:carbon-dioxide ligase (ADP-forming) (EC 6.4.1.3), no gene assigned.
- L-methylmalonyl-CoA <-> D-methylmalonyl-CoA in the cytosol. (R)-2-Methyl-3-oxopropanoyl-CoA 2-epimerase (EC 5.1.99.1), no gene assigned.
- H2O + NAD + 3-Oxo-2-methylpropanoate -> NADH + 2 H+ + Methylmalonate in the cytosol. (S)-Methylmalonate semialdehyde:NAD+ oxidoreductase (EC 1.2.1.3), no gene assigned.
- FADH2 + Dimethylacryloyl-CoA -> FAD + Isovaleryl-CoA in the cytosol. 3-Methylbutanoyl-CoA:(acceptor) 2,3-oxidoreductase (EC 1.3.99.3, 1.3.99.10), no gene assigned.